A KEGG organism pathway
Organism: Pseudomonas sp. JY-Q (Prokaryotes > Bacteria > other Gammaproteobacteria > Pseudomonas)
Projected from a reference pathway through KEGG orthologs, so not all of it need apply to this organism.

## Reactions
  L-Tyrosine <=> 3-(4-Hydroxyphenyl)pyruvate. L-Tyrosine + 2-Oxoglutarate <=> 3-(4-Hydroxyphenyl)pyruvate + L-Glutamate (R00734, EC 2.6.1.1, 2.6.1.57, 2.6.1.9). Catalysed by aspartate aminotransferase: AA098_18635, AA098_14945; histidinol-phosphate aminotransferase: AA098_22585; aromatic-amino-acid transaminase: AA098_08355, AA098_11795.
  Prephenate => 3-(4-Hydroxyphenyl)pyruvate. Prephenate + NAD+ <=> 3-(4-Hydroxyphenyl)pyruvate + CO2 + NADH + H+ (R01728, EC 1.3.1.12). Catalysed by cyclohexadieny/prephenate dehydrogenase / 3-phosphoshikimate 1-carboxyvinyltransferase: AA098_07495.

The pathway described above: Novobiocin biosynthesis - Pseudomonas sp. JY-Q
KEGG pathway psjy00401
Class: Metabolism > Biosynthesis of other secondary metabolites
